mko_bigg_model (xinlia/BuildGEM): Glycine, serine and threonine metabolism
Organism: Methylomonas koyamae
3 reactions.
The model file names no subsystems; reactions are grouped by the subsystem or pathway that their identifiers have in BiGG, VMH, KEGG or MetaCyc, so a group may be only a fragment of its pathway.

1. L-Serine hydro-lyase (SERHL), EC 4.3.1.17
   L-Serine => 2-Aminoacrylate + H2O  (cytosol)

2. 2-Aminoacrylate hydrolysis (2AMACHYD), EC 4.3.1.17
   2-Aminoacrylate + H2O => Ammonium + Pyruvate  (cytosol)

3. Glycine-cleavage complex (GCCa), EC 1.4.4.2
   Lipoylprotein S2X + Glycine + H+ => S Aminomethyldihydrolipoylprotein CH6NS2X + CO2  (cytosol)